Cardiolipin Biosynthesis CL(i-13:0/i-18:0/a-17:0/i-15:0) (SMP0058904, PW059837)

Organism: Homo sapiens
Category: Disease

Summary
Cardiolipin (CL) is an important component of the inner mitochondrial membrane where it constitutes about 20% of the total lipid composition. It is essential for the optimal function of numerous enzymes that are involved in mitochondrial energy metabolism. (Wikipedia) Cardiolipin biosynthesis occurs mainly in the mitochondria, but there also exists an alternative synthesis route for CDP-diacylglycerol that takes place in the endoplasmic reticulum. This second route may supplement this pathway. All membrane-localized enzymes are coloured dark green in the image. First, dihydroxyacetone phosphate (or glycerone phosphate) from glycolysis is used by the cytosolic enzyme glycerol-3-phosphate dehydrogenase [NAD(+)] to synthesize sn-glycerol 3-phosphate. Second, the mitochondrial outer membrane enzyme glycerol-3-phosphate acyltransferase esterifies an acyl-group to the sn-1 position of sn-glycerol 3-phosphate to form 1-acyl-sn-glycerol 3-phosphate (lysophosphatidic acid or LPA). Third, the enzyme 1-acyl-sn-glycerol-3-phosphate acyltransferase converts LPA into phosphatidic acid (PA or 1,2-diacyl-sn-glycerol 3-phosphate) by esterifying an acyl-group to the sn-2 position of the glycerol backbone. PA is then transferred to the inner mitochondrial membrane to continue cardiolipin synthesis. Fourth, magnesium-dependent phosphatidate cytidylyltransferase catalyzes the conversion of PA into CDP-diacylglycerol. Fifth, CDP-diacylglycerol--glycerol-3-phosphate 3-phosphatidyltransferase synthesizes phosphatidylglycerophosphate (PGP). Sixth, phosphatidylglycerophosphatase and protein-tyrosine phosphatase dephosphorylates PGP to form phosphatidylglycerol (PG). Last, cardiolipin synthase catalyzes the synthesis of cardiolipin by transferring a phosphatidyl group from a second CDP-diacylglycerol to PG. It requires a divalent metal cation cofactor. Newly synthesized cardiolipins undergo remodeling, a process carried out by the enzyme tafazzin. A mutated tafazzin gene disrupts this post-synthetic remodeling and causes Barth syndrome (BTHS), an X-linked human disease (PMID: 16973164). BTHS patients seem to lack acyl specificity and consequently, many potential cardiolipin species can exist (PMID: 16226238).

Reactions
1. NADH + Dihydroxyacetone phosphate + Hydrogen Ion => NAD + Glycerol 3-phosphate; catalysed by Glycerol-3-phosphate dehydrogenase [NAD(+)], cytoplasmic (GPD1)
2. Isotridecanoyl-CoA + Glycerol 3-phosphate => Coenzyme A + LPA(i-13:0/0:0); catalysed by Glycerol-3-phosphate acyltransferase 1, mitochondrial (GPAM)
3. LPA(i-13:0/0:0) + Isooctadecanoyl-CoA => Coenzyme A + PA(i-13:0/i-18:0); catalysed by 1-acyl-sn-glycerol-3-phosphate acyltransferase epsilon (AGPAT5)
4. Cytidine triphosphate + PA(i-13:0/i-18:0) => CDP-DG(i-13:0/i-18:0) + Pyrophosphate; catalysed by Phosphatidate cytidylyltransferase 2 (CDS2); EC 2.7.7.41
5. CDP-DG(i-13:0/i-18:0) + Glycerol 3-phosphate => Cytidine monophosphate + PGP(i-13:0/i-18:0); catalysed by CDP-diacylglycerol--glycerol-3-phosphate 3-phosphatidyltransferase, mitochondrial (PGS1); EC 2.7.8.5
6. PGP(i-13:0/i-18:0) + Water => PG(i-13:0/i-18:0) + Phosphate; catalysed by Phosphatidylglycerophosphatase and protein-tyrosine phosphatase 1 (PTPMT1)
7. CDP-DG(a-17:0/i-15:0) + PG(i-13:0/i-18:0) => Cytidine monophosphate + CL(i-13:0/i-18:0/a-17:0/i-15:0); catalysed by Cardiolipin synthase (CRLS1)

Linked pathways
Glycolysis via Dihydroxyacetone phosphate

Proteins
Phosphatidate cytidylyltransferase 2 (CDS2, O95674); Cardiolipin synthase (CRLS1, Q9UJA2); CDP-diacylglycerol--glycerol-3-phosphate 3-phosphatidyltransferase, mitochondrial (PGS1, Q32NB8); Glycerol-3-phosphate acyltransferase 1, mitochondrial (GPAM, Q9HCL2); Glycerol-3-phosphate dehydrogenase [NAD(+)], cytoplasmic (GPD1, P21695); Phosphatidylglycerophosphatase and protein-tyrosine phosphatase 1 (PTPMT1, Q8WUK0); 1-acyl-sn-glycerol-3-phosphate acyltransferase epsilon (AGPAT5, Q9NUQ2)

Metabolites
CDP-DG(a-17:0/i-15:0); CDP-DG(i-13:0/i-18:0); CL(i-13:0/i-18:0/a-17:0/i-15:0); Coenzyme A; Cytidine monophosphate; Cytidine triphosphate; Dihydroxyacetone phosphate; Glycerol 3-phosphate; Hydrogen Ion; Isooctadecanoyl-CoA; Isotridecanoyl-CoA; LPA(i-13:0/0:0); NAD; NADH; PA(i-13:0/i-18:0); PG(i-13:0/i-18:0); PGP(i-13:0/i-18:0); Phosphate; Pyrophosphate; Water

References
PMID 16678169, PMID 21173190, PMID 22409430, PMID 18238778, PMID 16460752, PMID 24549054, PMID 7772607, PMID 14702039, PMID 17974005